De Novo Triacylglycerol Biosynthesis TG(14:1(9Z)/18:1(11Z)/24:1(15Z)) (SMP0064489, PW065499)

Organism: Mus musculus
Category: Metabolite Pathway / Metabolic
Propagated by homology from SMP0020826

Description:
A triglyceride (TG, triacylglycerol, TAG, or triacylglyceride) is an ester derived from glycerol and three fatty acids. Triglycerides are the main constituents of body fat in humans and other animals, as well as vegetable fat. They are also present in the blood to enable the bidirectional transference of adipose fat and blood glucose from the liver, and are a major component of human skin oils (Wikipedia). De novo biosynthesis of triglycerides is also known as the phosphatidic acid pathway, and it is mainly associated with the liver and adipose tissue. All membrane-localized enzymes are coloured dark green in the image. First, dihydroxyacetone phosphate (or glycerone phosphate) from glycolysis is used by the cytosolic enzyme glycerol-3-phosphate dehydrogenase [NAD(+)] to synthesize sn-glycerol 3-phosphate. Second, the mitochondrial outer membrane enzyme glycerol-3-phosphate acyltransferase esterifies an acyl-group to the sn-1 position of sn-glycerol 3-phosphate to form 1-acyl-sn-glycerol 3-phosphate (lysophosphatidic acid or LPA). The next three steps are localized to the endoplasmic reticulum membrane. The enzyme 1-acyl-sn-glycerol-3-phosphate acyltransferase converts LPA into phosphatidic acid (1,2-diacyl-sn-glycerol 3-phosphate) by esterifying an acyl-group to the sn-2 position of the glycerol backbone. Next, magnesium-dependent phosphatidate phosphatase catalyzes the conversion of phosphatidic acid into diacylglycerol. Last, the enzyme diacylglycerol O-acyltransferase synthesizes triacylglycerol from diacylglycerol and a fatty acyl-CoA.

Reactions and transport:
1. NADH + Dihydroxyacetone phosphate + Hydrogen Ion => NAD + Glycerol 3-phosphate; enzyme: Glycerol-3-phosphate dehydrogenase [NAD(+)], cytoplasmic (Gpd1)
2. Myristoleoyl-CoA + Glycerol 3-phosphate => Coenzyme A + LPA(14:1(9Z)/0:0); enzyme: Glycerol-3-phosphate acyltransferase 1, mitochondrial (Gpam)
3. Transport: LPA(14:1(9Z)/0:0) [Mitochondrial Outer Membrane] => LPA(14:1(9Z)/0:0) [Endoplasmic Reticulum Membrane]
4. LPA(14:1(9Z)/0:0) + cis-Vaccenoyl-CoA => Coenzyme A + PA(14:1(9Z)/18:1(11Z)); enzyme: 1-acyl-sn-glycerol-3-phosphate acyltransferase beta (Agpat2)
5. Water + PA(14:1(9Z)/18:1(11Z)) => DG(14:1(9Z)/18:1(11Z)/0:0) + Phosphate; enzyme: Phosphatidate phosphatase LPIN1 (Lpin1)
6. Nervonoyl-CoA + DG(14:1(9Z)/18:1(11Z)/0:0) => Coenzyme A + TG(14:1(9Z)/18:1(11Z)/24:1(15Z)); enzyme: Diacylglycerol O-acyltransferase 1 (Dgat1)

Linked pathways:
Glycolysis via Dihydroxyacetone phosphate

Proteins:
Diacylglycerol O-acyltransferase 1 (Dgat1, Q9Z2A7); Glycerol-3-phosphate acyltransferase 1, mitochondrial (Gpam, Q61586); Phosphatidate phosphatase LPIN1 (Lpin1, Q91ZP3); 1-acyl-sn-glycerol-3-phosphate acyltransferase beta (Agpat2, Q8K3K7); Glycerol-3-phosphate dehydrogenase [NAD(+)], cytoplasmic (Gpd1, P13707)

Metabolites:
Coenzyme A; DG(14:1(9Z)/18:1(11Z)/0:0); Dihydroxyacetone phosphate; Glycerol 3-phosphate; Hydrogen Ion; LPA(14:1(9Z)/0:0); Myristoleoyl-CoA; NAD; NADH; Nervonoyl-CoA; PA(14:1(9Z)/18:1(11Z)); Phosphate; TG(14:1(9Z)/18:1(11Z)/24:1(15Z)); Water; cis-Vaccenoyl-CoA

References:
PMID 8944226, PMID 3027100, PMID 3755721, PMID 3015943, PMID 11792863, PMID 11138012, PMID 16141072